Porphyrin metabolism - Brucella sp. 09RB8471
KEGG pathway brj00860
Organism: Brucella sp. 09RB8471 (Prokaryotes > Bacteria > Alphaproteobacteria > Brucella)
Projected from a reference pathway through KEGG orthologs, so not all of it need apply to this organism.
Class: Metabolism > Metabolism of cofactors and vitamins

[Cobalamin biosynthesis, anaerobic, uroporphyrinogen III => sirohydrochlorin => cobyrinate a,c-diamide (module M00924, partly present)]
1. Uroporphyrinogen III => Precorrin 2. 2 S-Adenosyl-L-methionine + Uroporphyrinogen III <=> 2 S-Adenosyl-L-homocysteine + Precorrin 2 (R03194, EC 2.1.1.107). Catalysed by uroporphyrin-III C-methyltransferase / precorrin-2 dehydrogenase / sirohydrochlorin ferrochelatase: BKD03_09945; uroporphyrin-III C-methyltransferase: BKD03_15650.
2. Precorrin 2 => Sirohydrochlorin. Precorrin 2 + NAD+ <=> Sirohydrochlorin + NADH + H+ (R03947, EC 1.3.1.76). Catalysed by uroporphyrin-III C-methyltransferase / precorrin-2 dehydrogenase / sirohydrochlorin ferrochelatase: BKD03_09945.
3. Sirohydrochlorin => Cobalt-sirohydrochlorin. Reaction R05807. No gene is listed for this step.
4. Cobalt-sirohydrochlorin => Cobalt-factor III. Cobalt-sirohydrochlorin + S-Adenosyl-L-methionine <=> Cobalt-factor III + S-Adenosyl-L-homocysteine (R05808, EC 2.1.1.151). Catalysed by precorrin-2/cobalt-factor-2 C20-methyltransferase: BKD03_15695.
5. Cobalt-factor III => Cobalt-precorrin 4. S-Adenosyl-L-methionine + Cobalt-factor III + Reduced acceptor <=> S-Adenosyl-L-homocysteine + Cobalt-precorrin 4 + Acceptor (R11580, EC 2.1.1.272). Catalysed by precorrin-3B C17-methyltransferase / cobalt-factor III methyltransferase: BKD03_15630; cobalt-precorrin 5A hydrolase / cobalt-factor III methyltransferase / precorrin-3B C17-methyltransferase: BKD03_15690.
6. Cobalt-precorrin 4 => Cobalt-precorrin 5A. Cobalt-precorrin 4 + S-Adenosyl-L-methionine <=> Cobalt-precorrin 5A + S-Adenosyl-L-homocysteine (R05810, EC 2.1.1.271). Catalysed by precorrin-4/cobalt-precorrin-4 C11-methyltransferase: BKD03_15635.
7. Cobalt-precorrin 5A => Cobalt-precorrin 5B. Cobalt-precorrin 5A + H2O <=> Cobalt-precorrin 5B + Acetaldehyde (R07772, EC 3.7.1.12). Catalysed by cobalt-precorrin 5A hydrolase / cobalt-factor III methyltransferase / precorrin-3B C17-methyltransferase: BKD03_15690.
8. Cobalt-precorrin 5B => Cobalt-precorrin 6. Reaction R07773. No gene is listed for this step.
9. Cobalt-precorrin 6 => Cobalt-dihydro-precorrin 6. Cobalt-precorrin 6 + NADH + H+ <=> Cobalt-dihydro-precorrin 6 + NAD+ (R05812, EC 1.3.1.106). Catalysed by precorrin-6A/cobalt-precorrin-6A reductase: BKD03_15640.
10. Cobalt-dihydro-precorrin 6 => Cobalt-precorrin 7. Cobalt-dihydro-precorrin 6 + S-Adenosyl-L-methionine <=> Cobalt-precorrin 7 + S-Adenosyl-L-homocysteine + CO2 (R07774, EC 2.1.1.196). Catalysed by precorrin-6B C5,15-methyltransferase / cobalt-precorrin-6B C5,C15-methyltransferase: BKD03_15710.
11. Cobalt-precorrin 7 => Cobalt-precorrin 8. Cobalt-precorrin 7 + S-Adenosyl-L-methionine <=> Cobalt-precorrin 8 + S-Adenosyl-L-homocysteine (R07775, EC 2.1.1.289). Catalysed by precorrin-6B C5,15-methyltransferase / cobalt-precorrin-6B C5,C15-methyltransferase: BKD03_15710.
12. Cobalt-precorrin 8 <=> Cobyrinate (R05814, EC 5.4.99.60). Catalysed by precorrin-8X/cobalt-precorrin-8 methylmutase: BKD03_15700.
13. Cobyrinate => Cob(II)yrinate a,c diamide. Cobyrinate + 2 L-Glutamine + 2 ATP + 2 H2O <=> Cob(II)yrinate a,c diamide + 2 L-Glutamate + 2 ADP + 2 Orthophosphate (R05815, EC 6.3.5.11). Catalysed by cobyrinic acid a,c-diamide synthase: BKD03_15655.

[Cobalamin biosynthesis, aerobic, uroporphyrinogen III => precorrin 2 => cobyrinate a,c-diamide (module M00925, partly present)]
1. Uroporphyrinogen III => Precorrin 2. Reaction R03194 (BKD03_09945, BKD03_15650), as in step 1 of module M00924.
2. Precorrin 2 => Precorrin 3A. S-Adenosyl-L-methionine + Precorrin 2 <=> S-Adenosyl-L-homocysteine + Precorrin 3A + H+ (R03948, EC 2.1.1.130). Catalysed by precorrin-2/cobalt-factor-2 C20-methyltransferase: BKD03_15695.
3. Precorrin 3A => Precorrin 3B. Precorrin 3A + Oxygen + NADH + H+ <=> Precorrin 3B + NAD+ + H2O (R05217, EC 1.14.13.83). Catalysed by precorrin-3B synthase: BKD03_15705.
4. Precorrin 3B => Precorrin 4. S-Adenosyl-L-methionine + Precorrin 3B <=> S-Adenosyl-L-homocysteine + Precorrin 4 (R05180, EC 2.1.1.131). Catalysed by precorrin-3B C17-methyltransferase / cobalt-factor III methyltransferase: BKD03_15630; cobalt-precorrin 5A hydrolase / cobalt-factor III methyltransferase / precorrin-3B C17-methyltransferase: BKD03_15690.
5. Precorrin 4 => Precorrin 5. S-Adenosyl-L-methionine + Precorrin 4 <=> S-Adenosyl-L-homocysteine + Precorrin 5 (R05181, EC 2.1.1.133). Catalysed by precorrin-4/cobalt-precorrin-4 C11-methyltransferase: BKD03_15635.
6. Precorrin 5 => Precorrin 6X. Reaction R05219. No gene is listed for this step.
7. Precorrin 6X => Precorrin 6Y. Precorrin 6Y + NADP+ <=> Precorrin 6X + NADPH + H+ (R05150, EC 1.3.1.54). Catalysed by precorrin-6A/cobalt-precorrin-6A reductase: BKD03_15640.
8. Precorrin 6Y => Precorrin 8X. 2 S-Adenosyl-L-methionine + Precorrin 6Y <=> 2 S-Adenosyl-L-homocysteine + Precorrin 8X + CO2 (R05149, EC 2.1.1.132). Catalysed by precorrin-6B C5,15-methyltransferase / cobalt-precorrin-6B C5,C15-methyltransferase: BKD03_15710.
9. Precorrin 8X <=> Hydrogenobyrinate (R05177, EC 5.4.99.61). Catalysed by precorrin-8X/cobalt-precorrin-8 methylmutase: BKD03_15700.
10. Hydrogenobyrinate => Hydrogenobyrinate a,c diamide. Hydrogenobyrinate + 2 L-Glutamine + 2 ATP + 2 H2O <=> Hydrogenobyrinate a,c diamide + 2 Orthophosphate + 2 L-Glutamate + 2 ADP (R05224, EC 6.3.5.9). Catalysed by cobyrinic acid a,c-diamide synthase: BKD03_15655.
11. Hydrogenobyrinate a,c diamide => Cob(II)yrinate a,c diamide. Hydrogenobyrinate a,c diamide + Cobalt ion + ATP + H2O <=> Cob(II)yrinate a,c diamide + Orthophosphate + ADP + H+ (R05227, EC 6.6.1.2). Catalysed by cobaltochelatase CobN: BKD03_15605; cobaltochelatase CobS: BKD03_11685; cobaltochelatase CobT: BKD03_11690.

[Cobalamin biosynthesis, cobyrinate a,c-diamide => cobalamin (module M00122, partly present)]
1. Cob(II)yrinate a,c diamide => Adenosyl cobyrinate a,c diamide. 2 ATP + 2 Cob(II)yrinate a,c diamide + [Reduced NADPH---hemoprotein reductase] <=> 2 Triphosphate + 2 Adenosyl cobyrinate a,c diamide + [Oxidized NADPH---hemoprotein reductase] (R12184, EC 2.5.1.17). Catalysed by cob(I)alamin adenosyltransferase: BKD03_11900; cob(I)alamin adenosyltransferase: BKD03_15610.
2. Adenosyl cobyrinate a,c diamide => Adenosyl cobyrinate hexaamide. Adenosyl cobyrinate a,c diamide + 4 L-Glutamine + 4 ATP + 4 H2O <=> Adenosyl cobyrinate hexaamide + 4 L-Glutamate + 4 Orthophosphate + 4 ADP (R05225, EC 6.3.5.10). Catalysed by adenosylcobyric acid synthase: BKD03_15580.
3. Adenosyl cobyrinate hexaamide => Adenosyl cobinamide. ATP + Adenosyl cobyrinate hexaamide + (R)-1-Aminopropan-2-ol <=> ADP + Orthophosphate + Adenosyl cobinamide (R07302, EC 6.3.1.10). Catalysed by cobalamin biosynthesis protein CobC: BKD03_15660; adenosylcobinamide-phosphate synthase: BKD03_15665.
4. Adenosyl cobinamide => Adenosyl cobinamide phosphate. Adenosyl cobinamide + ATP <=> Adenosyl cobinamide phosphate + ADP (R05221, EC 2.7.1.156). Catalysed by adenosylcobinamide kinase / adenosylcobinamide-phosphate guanylyltransferase: BKD03_15595. Alternatively: Adenosyl cobinamide + GTP <=> Adenosyl cobinamide phosphate + GDP (R06558, EC 2.7.1.156). Catalysed by adenosylcobinamide kinase / adenosylcobinamide-phosphate guanylyltransferase: BKD03_15595.
  Alternative to steps 3-4: Adenosyl cobyrinate hexaamide => Adenosyl cobinamide phosphate. Adenosyl cobyrinate hexaamide + D-1-Aminopropan-2-ol O-phosphate + ATP <=> Adenosyl cobinamide phosphate + ADP + Orthophosphate (R06529, EC 6.3.1.10). Catalysed by cobalamin biosynthesis protein CobC: BKD03_15660; adenosylcobinamide-phosphate synthase: BKD03_15665.
5. Adenosyl cobinamide phosphate => Adenosine-GDP-cobinamide. Adenosyl cobinamide phosphate + GTP <=> Adenosine-GDP-cobinamide + Diphosphate (R05222, EC 2.7.7.62). Catalysed by adenosylcobinamide kinase / adenosylcobinamide-phosphate guanylyltransferase: BKD03_15595.
6. New starting compound: Dimethylbenzimidazole => N1-(5-Phospho-alpha-D-ribosyl)-5,6-dimethylbenzimidazole. Nicotinate D-ribonucleotide + Dimethylbenzimidazole <=> Nicotinate + N1-(5-Phospho-alpha-D-ribosyl)-5,6-dimethylbenzimidazole + H+ (R04148, EC 2.4.2.21). Catalysed by nicotinate-nucleotide--dimethylbenzimidazole phosphoribosyltransferase: BKD03_06615.
7. N1-(5-Phospho-alpha-D-ribosyl)-5,6-dimethylbenzimidazole => alpha-Ribazole. Reaction R04594. No gene is listed for this step.
8. Adenosine-GDP-cobinamide + alpha-Ribazole => Cobamide coenzyme. Cobamide coenzyme + GMP <=> Adenosine-GDP-cobinamide + alpha-Ribazole (R05223, EC 2.7.8.26). Catalysed by adenosylcobinamide-GDP ribazoletransferase: BKD03_06620.

[Heme biosynthesis, plants and bacteria, glutamate => heme (module M00121, partly present)]
1. L-Glutamate => L-Glutamyl-tRNA(Glu). tRNA(Glu) + L-Glutamate + ATP <=> L-Glutamyl-tRNA(Glu) + Diphosphate + AMP (R05578, EC 6.1.1.17). Catalysed by glutamyl-tRNA synthetase: BKD03_16845.
2. L-Glutamyl-tRNA(Glu) => (S)-4-Amino-5-oxopentanoate. Reaction R04109. No gene is listed for this step.
3. (S)-4-Amino-5-oxopentanoate => 5-Aminolevulinate. 5-Aminolevulinate <=> (S)-4-Amino-5-oxopentanoate (R02272, EC 5.4.3.8). Catalysed by glutamate-1-semialdehyde 2,1-aminomutase: BKD03_02925.
4. 5-Aminolevulinate => Porphobilinogen. Reaction R00036. No gene is listed for this step.
5. Porphobilinogen => Hydroxymethylbilane. 4 Porphobilinogen + H2O <=> Hydroxymethylbilane + 4 Ammonia (R00084, EC 2.5.1.61). Catalysed by hydroxymethylbilane synthase: BKD03_12410.
6. Hydroxymethylbilane => Uroporphyrinogen III. Reaction R03165. No gene is listed for this step.
7. Uroporphyrinogen III => Coproporphyrinogen III. Uroporphyrinogen III <=> Coproporphyrinogen III + 4 CO2 (R03197, EC 4.1.1.37). Catalysed by uroporphyrinogen decarboxylase: BKD03_11460.
8. Coproporphyrinogen III => Protoporphyrinogen IX. Coproporphyrinogen III + Oxygen <=> Protoporphyrinogen IX + 2 CO2 + 2 H2O (R03220, EC 1.3.3.3). Catalysed by coproporphyrinogen III oxidase: BKD03_14065. Alternatively: Coproporphyrinogen III + 2 S-Adenosyl-L-methionine <=> Protoporphyrinogen IX + 2 CO2 + 2 L-Methionine + 2 5'-Deoxyadenosine (R06895, EC 1.3.98.3). Catalysed by oxygen-independent coproporphyrinogen III oxidase: BKD03_00770, BKD03_07595.
9. Protoporphyrinogen IX => Protoporphyrin. Protoporphyrinogen IX + 3 Acceptor <=> Protoporphyrin + 3 Reduced acceptor (R12605, EC 1.3.99.-). Catalysed by protoporphyrinogen IX oxidase: BKD03_11465.
10. Protoporphyrin => Heme. Protoporphyrin + Fe2+ <=> Heme + 2 H+ (R00310, EC 4.98.1.1). Catalysed by protoporphyrin/coproporphyrin ferrochelatase: BKD03_01165.

[Further reactions]
  Coproporphyrin III => Fe-coproporphyrin III. Fe-coproporphyrin III + 2 H+ <=> Coproporphyrin III + Fe2+ (R11329, EC 4.99.1.9). Catalysed by protoporphyrin/coproporphyrin ferrochelatase: BKD03_01165.
  Glycine => 5-Aminolevulinate. Succinyl-CoA + Glycine <=> 5-Aminolevulinate + CoA + CO2 (R00830, EC 2.3.1.37). Catalysed by 5-aminolevulinate synthase: BKD03_09190.
  Sirohydrochlorin => Siroheme. Siroheme + 2 H+ <=> Fe2+ + Sirohydrochlorin (R02864, EC 4.99.1.4). Catalysed by uroporphyrin-III C-methyltransferase / precorrin-2 dehydrogenase / sirohydrochlorin ferrochelatase: BKD03_09945.
  Cob(II)yrinate a,c diamide => Cob(I)yrinate a,c diamide. 2 Cob(II)yrinate a,c diamide + Reduced FMN <=> 2 Cob(I)yrinate a,c diamide + FMN + 2 H+ (R05218, EC 1.16.8.-). Catalysed by cob(II)yrinic acid a,c-diamide reductase: BKD03_15675.
  Cob(I)yrinate a,c diamide => Adenosyl cobyrinate a,c diamide. Cob(I)yrinate a,c diamide + ATP <=> Adenosyl cobyrinate a,c diamide + Triphosphate (R05220, EC 2.5.1.17). Catalysed by cob(I)alamin adenosyltransferase: BKD03_11900; cob(I)alamin adenosyltransferase: BKD03_15610.
  Uroporphyrinogen I => Coproporphyrinogen I. Uroporphyrinogen I <=> Coproporphyrinogen I + 4 CO2 (R04972, EC 4.1.1.37). Catalysed by uroporphyrinogen decarboxylase: BKD03_11460.
  Fe2+ => Fe3+. Oxygen + 4 Fe2+ + 4 H+ <=> 4 Fe3+ + 2 H2O (R00078, EC 1.16.3.1). Catalysed by bacterioferritin: BKD03_04105.
  Heme => Heme O. Heme + H2O + trans,trans-Farnesyl diphosphate <=> Heme O + Diphosphate (R07411, EC 2.5.1.141). Catalysed by heme o synthase: BKD03_08435.
  Heme O => Heme A. Heme O + H2O + 2 Acceptor <=> Heme A + 2 Reduced acceptor (R07412, EC 1.17.99.9). Catalysed by heme a synthase: BKD03_07000.
  Cob(I)alamin => Cobamide coenzyme. ATP + Cob(I)alamin <=> Triphosphate + Cobamide coenzyme (R01492, EC 2.5.1.17). Catalysed by cob(I)alamin adenosyltransferase: BKD03_11900; cob(I)alamin adenosyltransferase: BKD03_15610.
  Cobinamide => Adenosyl cobinamide. ATP + Cobinamide <=> Triphosphate + Adenosyl cobinamide (R07268, EC 2.5.1.17). Catalysed by cob(I)alamin adenosyltransferase: BKD03_11900; cob(I)alamin adenosyltransferase: BKD03_15610.
